Citrate cycle (TCA cycle) in Chlamydia psittaci WS/RT/E30
Subsystem of Path2Models BMID000000142409, a genome-scale metabolic model of Chlamydia psittaci WS/RT/E30. It holds 18 reactions and 16 genes.
The model assigns no subsystems; reactions are grouped by the KEGG pathway of their KEGG reaction, so a group may be only a fragment of its pathway. Arrows are two-way because the pipeline did not curate directions.

1. pyruvate:thiamin diphosphate acetaldehydetransferase (decarboxylating), EC 1.2.4.1, 2.2.1.6, 4.1.1.1
   H(+) + H(+) + pyruvate + Thiamine diphosphate <=> CO(2) + 2-Hydroxyethyl-ThPP  (intracellular)
   Genes: B601_0523 or B601_0524 or B601_0522 or B601_1006
   KEGG R00014

2. R03270, EC 1.2.4.1
   H(+) + [Dihydrolipoyllysine-residue acetyltransferase] S-acetyldihydrolipoyllysine + Thiamine diphosphate <=> 2-Hydroxyethyl-ThPP + Enzyme N6-(lipoyl)lysine  (intracellular)
   Genes: B601_0523 or B601_0524 or B601_0522 or B601_1006
   KEGG R03270

3. enzyme N6-(dihydrolipoyl)lysine:NAD+ oxidoreductase, EC 1.8.1.4
   H(+) + NADH(2-) + Enzyme N6-(lipoyl)lysine <=> dihydrolipoylprotein + NAD(+)  (intracellular)
   Genes: B601_1006 or B601_0245 or B601_0461 or B601_0462 or B601_0358 or B601_0522 or B601_0523 or B601_0524
   KEGG R07618

4. acetyl-CoA:enzyme N6-(dihydrolipoyl)lysine S-acetyltransferase, EC 2.3.1.12
   dihydrolipoylprotein + acetyl-CoA(4-) <=> CoA + [Dihydrolipoyllysine-residue acetyltransferase] S-acetyldihydrolipoyllysine  (intracellular)
   Genes: B601_0522 or B601_0523 or B601_0524 or B601_1006
   KEGG R02569

5. succinyl-CoA:enzyme N6-(dihydrolipoyl)lysine S-succinyltransferase, EC 2.3.1.61
   dihydrolipoylprotein + succinyl-CoA(5-) <=> CoA + [Dihydrolipoyllysine-residue succinyltransferase] S-succinyldihydrolipoyllysine  (intracellular)
   Genes: B601_0245 or B601_0462 or B601_0461 or B601_1006
   KEGG R02570

6. R03316, EC 1.2.4.2
   [Dihydrolipoyllysine-residue succinyltransferase] S-succinyldihydrolipoyllysine + Thiamine diphosphate <=> 3-Carboxy-1-hydroxypropyl-ThPP + Enzyme N6-(lipoyl)lysine  (intracellular)
   Genes: B601_0461 or B601_0245 or B601_0462 or B601_1006
   KEGG R03316

7. R00621, EC 1.2.4.2
   2 H(+) + 2-oxoglutarate + Thiamine diphosphate <=> CO(2) + 3-Carboxy-1-hydroxypropyl-ThPP  (intracellular)
   Genes: B601_0461 or B601_0245 or B601_0462 or B601_1006
   KEGG R00621

8. GTP:oxaloacetate carboxy-lyase (adding GTP;phosphoenolpyruvate-forming), EC 4.1.1.32
   H(+) + oxaloacetate + GTP <=> CO(2) + GDP(2-) + phosphoenolpyruvate  (intracellular)
   Genes: B601_0988
   KEGG R00431

9. ITP:oxaloacetate carboxy-lyase (adding ITP; phosphoenolpyruvate-forming), EC 4.1.1.32, 4.1.1.49
   H(+) + CO(2) + phosphoenolpyruvate + IDP <=> ITP(3-) + oxaloacetate  (intracellular)
   Genes: B601_0988
   KEGG R00726

10. Succinate:CoA ligase (IDP-forming), EC 6.2.1.4
   H(+) + phosphate + IDP + succinyl-CoA(5-) <=> CoA + succinate(2-) + ITP(3-)  (intracellular)
   Genes: B601_0837 or B601_0838
   KEGG R00727

11. Succinate:CoA ligase (ADP-forming), EC 6.2.1.4, 6.2.1.5
   ADP + phosphate + succinyl-CoA(5-) <=> CoA + succinate(2-) + ATP  (intracellular)
   Genes: B601_0837 or B601_0838
   KEGG R00405

12. Succinate:CoA ligase (GDP-forming), EC 6.2.1.4
   H(+) + CoA + succinate(2-) + GTP <=> GDP(2-) + phosphate + succinyl-CoA(5-)  (intracellular)
   Genes: B601_0837 or B601_0838
   KEGG R00432

13. 2-oxoglutarate:ferredoxin oxidoreductase (decarboxylating), EC 1.2.7.3
   2 H(+) + CO(2) + 2 reduced ferredoxin + succinyl-CoA(5-) <=> CoA + 2 oxidized ferredoxin + 2-oxoglutarate  (intracellular)
   Genes: B601_0245 or B601_0461 or B601_0462 or B601_1006
   KEGG R01197

14. pyruvate:ferredoxin 2-oxidoreductase (CoA-acetylating), EC 1.2.7.-, 1.2.7.1
   H(+) + CO(2) + reduced ferredoxin + acetyl-CoA(4-) <=> CoA + oxidized ferredoxin + pyruvate  (intracellular)
   Genes: B601_0522 or B601_0523 or B601_0524 or B601_1006
   KEGG R01196

15. Succinate:ubiquinone oxidoreductase, EC 1.3.5.1
   succinate(2-) + Ubiquinone <=> Ubiquinol + fumarate(2-)  (intracellular)
   Genes: B601_1043 or B601_1044 or B601_1045
   KEGG R02164

16. (S)-malate hydro-lyase (fumarate-forming), EC 4.2.1.2
   H2O + fumarate(2-) <=> (S)-malate  (intracellular)
   Genes: B601_0798
   KEGG R01082

17. (S)-malate:NAD+ oxidoreductase, EC 1.1.1.299, 1.1.1.37, 1.1.1.38
   H(+) + NADH(2-) + oxaloacetate <=> NAD(+) + (S)-malate  (intracellular)
   Genes: B601_0782
   KEGG R00342

18. ATP:oxaloacetate carboxy-lyase (transphosphorylating;phosphoenolpyruvate-forming), EC 4.1.1.49
   CO(2) + ADP + phosphoenolpyruvate <=> ATP + oxaloacetate  (intracellular)
   Genes: B601_0988
   KEGG R00341

Genes: B601_0523, B601_0524, B601_0522, B601_1006, B601_0245, B601_0461, B601_0462, B601_0358, B601_0988, B601_0837, B601_0838, B601_0798, B601_0782, B601_1043, B601_1044, B601_1045